Pantothenate and CoA biosynthesis in Bacteroides thetaiotaomicron
Subsystem of Bacteroides_thetaiotaomicron_VPI-5482_SEED_model (Waschina/gapseqEval), a genome-scale metabolic model of Bacteroides thetaiotaomicron. It holds 11 reactions and 11 genes.
The model file names no subsystems; reactions are grouped by the subsystem or pathway that their identifiers have in BiGG, VMH, KEGG or MetaCyc, so a group may be only a fragment of its pathway.

- CoA + apo-ACP <=> Adenosine 3-5-bisphosphate + ACP in the cytosol_0. CoA:apo-[acyl-carrier-protein] pantetheinephosphotransferase (EC 2.7.8.-, 2.7.8.7), encoded by fig|226186.12.peg.655.
- ATP + PAN <=> ADP + H+ + 4-phosphopantothenate in the cytosol_0. ATP:pantothenate 4'-phosphotransferase (EC 2.7.1.33), encoded by fig|226186.12.peg.4443.
- CTP + L-Cysteine + 4-phosphopantothenate => PPi + CMP + 2 H+ + (R)-4'-Phosphopantothenoyl-L-cysteine in the cytosol_0. 4 Phosphopantothenate L cysteine ligase (EC 6.3.2.5), encoded by fig|226186.12.peg.1396.
- H+ + (R)-4'-Phosphopantothenoyl-L-cysteine => CO2 + Phosphopantetheine in the cytosol_0. N-[(R)-4'-Phosphopantothenoyl]-L-cysteine carboxy-lyase (EC 4.1.1.36), encoded by fig|226186.12.peg.1396 and fig|226186.12.peg.1396.
- ATP + Phosphopantetheine <=> PPi + Dephospho-CoA in the cytosol_0. ATP:pantetheine-4'-phosphate adenylyltransferase (EC 2.7.7.3), encoded by fig|226186.12.peg.3087 or fig|226186.12.peg.1383.
- ATP + Dephospho-CoA => ADP + CoA + H+ in the cytosol_0. ATP:dephospho-CoA 3'-phosphotransferase (EC 2.7.1.24), encoded by fig|226186.12.peg.4674.
- ATP + L-Cysteine + 4-phosphopantothenate => PPi + AMP + 2 H+ + (R)-4'-Phosphopantothenoyl-L-cysteine in the cytosol_0. 4 Phosphopantothenate L cysteine ligase (EC 6.3.2.5, 6.3.2.51), encoded by fig|226186.12.peg.1396.
- NADP + Pantoate <=> NADPH + H+ + 2-Dehydropantoate in the cytosol_0. Pantoate NADP plus 2 oxidoreductase (EC 1.1.1.169), encoded by fig|226186.12.peg.3181 or fig|226186.12.peg.3181.
- H2O + 3-Methyl-2-oxobutanoate + 5-10-Methylenetetrahydrofolate <=> Tetrahydrofolate + 2-Dehydropantoate in the cytosol_0. 5 10 Methylenetetrahydrofolate 3 methyl 2 oxobutanoate hydroxymethyltransferase (EC 2.1.2.11), encoded by fig|226186.12.peg.713 or (fig|226186.12.peg.3876 or fig|226186.12.peg.518).
- ALCTT + H+ + NADPH => NADP + 2,3-Dihydroxy-isovalerate in the cytosol_0. 2,3-Dihydroxy-3-methylbutanoate:NADP+ oxidoreductase (isomerizing) (EC 1.1.1.86), encoded by unknown gene.
- 2,3-Dihydroxy-isovalerate => H2O + 3-Methyl-2-oxobutanoate in the cytosol_0. 2,3-Dihydroxy-3-methylbutanoate hydro-lyase (EC 4.2.1.9), encoded by fig|226186.12.peg.2139.

Genes: fig|226186.12.peg.1396, fig|226186.12.peg.2139, fig|226186.12.peg.4674, fig|226186.12.peg.3087, fig|226186.12.peg.1383, fig|226186.12.peg.655, fig|226186.12.peg.4443, fig|226186.12.peg.3181, fig|226186.12.peg.713, fig|226186.12.peg.3876, fig|226186.12.peg.518